phaeogem Ectocarpus sp2 MALE: 4-amino-2-methyl-5-diphosphomethylpyrimidine biosynthesis II
Organism: Ectocarpus
5 reactions and 7 genes.

1. ATP:pyridoxal 5'-phosphotransferase
   ATP + pyridoxine => H+ + ADP + pyridoxine 5'-phosphate  (cytosol)
   Genes: Ecto_sp2_M_contig15132_3428_1

2. Pyridoxine 5-phosphate:oxygen oxidoreductase (deaminating)
   dioxygen + pyridoxine 5'-phosphate => hydrogen peroxide + pyridoxal 5'-phosphate  (cytosol)
   Genes: (Ecto_sp2_M_contig7550_14572_1) or (Ecto_sp2_M_contig1857_4964_1) or (Ecto_sp2_M_contig4573_10754_1 and Ecto_sp2_M_contig7550_14572_1) or (Ecto_sp2_M_contig4573_10754_1)

3. Pyridoxine:NADP+ 4-oxidoreductase
   NADP+ + pyridoxine <=> H+ + NADPH + pyridoxal  (cytosol)
   Genes: Ecto_sp2_M_contig63_13141_1

4. ATP:pyridoxal 5'-phosphotransferase
   pyridoxal + ATP => pyridoxal 5'-phosphate + H+ + ADP  (cytosol)
   Genes: Ecto_sp2_M_contig15132_3428_1

5. ATP:4-amino-2-methyl-5-phosphomethylpyrimidine phosphotransferase
   4-amino-2-methyl-5-(phosphooxymethyl)pyrimidine + ATP => 4-amino-2-methyl-5-(diphosphooxymethyl)pyrimidine + ADP  (cytosol)
   Genes: (Ecto_sp2_M_contig22244_6227_1) or (Ecto_sp2_M_contig5774_12460_1)